(R)- and (S)-3-hydroxybutanoate biosynthesis (engineered) in an organism or community that the file does not name
Subsystem of GCA_006742065.1 (dienerlab/2026_strain_course), a genome-scale metabolic model of an organism or community that the file does not name. It holds 48 reactions and 4 genes.

1. Succinyl-CoA:acetyl-CoA C-acyltransferase, EC 2.3.1.16, 2.3.1.9
   CoA + 3-Oxoadipyl-CoA => Acetyl-CoA + Succinyl-CoA  (cytosol)
   Genes: AP019716_1_414

2. Acetyl-CoA:acetyl-CoA C-acetyltransferase, EC 2.3.1.16, 2.3.1.9
   2 Acetyl-CoA <=> CoA + Acetoacetyl-CoA  (cytosol)
   Genes: AP019716_1_414

3. (S)-3-Hydroxybutanoyl-CoA:NAD+ oxidoreductase, EC 1.1.1.35
   NAD + (S)-3-Hydroxybutyryl-CoA <=> H+ + NADH + Acetoacetyl-CoA  (cytosol)
   Genes: AP019716_1_321

4. (R)-3-Hydroxybutanoyl-CoA:NADP+ oxidoreductase, EC 1.1.1.36
   H+ + NADPH + Acetoacetyl-CoA => NADP + (R)-3-Hydroxybutanoyl-CoA  (cytosol)
   Genes: AP019716_1_1531 or AP019716_1_2276

5. (S)-3-Hydroxybutanoyl-CoA:NADP+ oxidoreductase, EC 1.1.1.157
   2 H+ + NADPH + Acetoacetyl-CoA => NADP + 3-Hydroxybutanoyl-CoA  (cytosol)
   Genes: AP019716_1_1531 or AP019716_1_2276 or AP019716_1_321

6. 3_Hydroxybutyryl_CoA_reductase, EC 1.1.1.36
   NAD + M_3_Hydroxybutyryl_CoA <=> 2 H+ + NADH + Acetoacetyl-CoA  (cytosol)
   Genes: AP019716_1_1531 or AP019716_1_2276

7. acetyl-CoA:propanoyl-CoA 2-C-acetyltransferase, EC 2.3.1.16, 2.3.1.9
   Acetyl-CoA + Propionyl-CoA <=> CoA + 2-Methylacetoacetyl-CoA  (cytosol)
   Genes: AP019716_1_414

8. butanoyl-CoA:acetyl-CoA C-butanoyltransferase, EC 2.3.1.16, 2.3.1.9
   Acetyl-CoA + Butyryl-CoA <=> CoA + 3-Oxohexanoyl-CoA  (cytosol)
   Genes: AP019716_1_414

9. (S)-Hydroxyhexanoyl-CoA:NAD+ oxidoreductase, EC 1.1.1.35
   NAD + (S)-Hydroxyhexanoyl-CoA <=> H+ + NADH + 3-Oxohexanoyl-CoA  (cytosol)
   Genes: AP019716_1_321

10. (3R)-3-Hydroxyacyl-CoA:NADP+ oxidoreductase, EC 1.1.1.36
   H+ + NADPH + 3-Oxohexanoyl-CoA <=> NADP + (R)-Hydroxyhexanoyl-CoA  (cytosol)
   Genes: AP019716_1_1531 or AP019716_1_2276

11. Octanoyl-CoA:acetyl-CoA C-acyltransferase, EC 2.3.1.16, 2.3.1.9
   Acetyl-CoA + Octanoyl-CoA <=> CoA + 3-Oxodecanoyl-CoA  (cytosol)
   Genes: AP019716_1_414

12. (S)-Hydroxydecanoyl-CoA:NAD+ oxidoreductase, EC 1.1.1.35
   NAD + (S)-Hydroxydecanoyl-CoA <=> H+ + NADH + 3-Oxodecanoyl-CoA  (cytosol)
   Genes: AP019716_1_321

13. (3R)-3-Hydroxyacyl-CoA:NADP+ oxidoreductase, EC 1.1.1.36
   H+ + NADPH + 3-Oxodecanoyl-CoA <=> NADP + (R)-Hydroxydecanoyl-CoA  (cytosol)
   Genes: AP019716_1_1531 or AP019716_1_2276

14. myristoyl-CoA:acetylCoA C-myristoyltransferase, EC 2.3.1.16, 2.3.1.9
   Acetyl-CoA + Myristoyl-CoA <=> CoA + 3-Oxopalmitoyl-CoA  (cytosol)
   Genes: AP019716_1_414

15. (S)-3-Hydroxyhexadecanoyl-CoA:NAD+ oxidoreductase, EC 1.1.1.35
   NAD + (S)-3-Hydroxyhexadecanoyl-CoA <=> H+ + NADH + 3-Oxopalmitoyl-CoA  (cytosol)
   Genes: AP019716_1_321

16. Decanoyl-CoA:acetyl-CoA C-acyltransferase, EC 2.3.1.16, 2.3.1.9
   Acetyl-CoA + Decanoyl-CoA <=> CoA + 3-Oxododecanoyl-CoA  (cytosol)
   Genes: AP019716_1_414

17. (S)-3-Hydroxydodecanoyl-CoA:NAD+ oxidoreductase, EC 1.1.1.35
   NAD + (S)-3-Hydroxydodecanoyl-CoA <=> H+ + NADH + 3-Oxododecanoyl-CoA  (cytosol)
   Genes: AP019716_1_321

18. (R)-Hydroxyacyl-CoA:NADP oxidoreductase, EC 1.1.1.36
   H+ + NADPH + 3-Oxododecanoyl-CoA <=> NADP + (R)-3-Hydroxydodecanoyl-CoA  (cytosol)
   Genes: AP019716_1_1531 or AP019716_1_2276

19. Hexanoyl-CoA:acetyl-CoA C-acyltransferase, EC 2.3.1.16, 2.3.1.9
   Acetyl-CoA + Hexanoyl-CoA <=> CoA + 3-Oxooctanoyl-CoA  (cytosol)
   Genes: AP019716_1_414

20. (S)-Hydroxyoctanoyl-CoA:NAD+ oxidoreductase, EC 1.1.1.35
   NAD + (S)-Hydroxyoctanoyl-CoA <=> H+ + NADH + 3-Oxooctanoyl-CoA  (cytosol)
   Genes: AP019716_1_321

21. (3R)-3-Hydroxyacyl-CoA:NADP+ oxidoreductase, EC 1.1.1.36
   H+ + NADPH + 3-Oxooctanoyl-CoA <=> NADP + (R)-Hydroxyoctanoyl-CoA  (cytosol)
   Genes: AP019716_1_1531 or AP019716_1_2276

22. rxn03796, EC 2.3.1.16, 2.3.1.9
   CoA + Benzoyl acetyl-CoA <=> H+ + Acetyl-CoA + Benzoyl-CoA  (cytosol)
   Genes: AP019716_1_414

23. Acyl-CoA:acetyl-CoA C-acyltransferase, EC 2.3.1.16, 2.3.1.9
   Acetyl-CoA + Acyl-CoA <=> CoA + 3-Oxoacyl-CoA  (cytosol)
   Genes: AP019716_1_414

24. (3S)-3-Hydroxyacyl-CoA:NAD+ oxidoreductase, EC 1.1.1.35
   NAD + (S)-3-Hydroxyacyl-CoA <=> H+ + NADH + 3-Oxoacyl-CoA  (cytosol)
   Genes: AP019716_1_321

25. (3R)-3-Hydroxyacyl-CoA:NADP+ oxidoreductase, EC 1.1.1.36
   NADP + (R)-3-Hydroxyacyl-CoA <=> H+ + NADPH + 3-Oxoacyl-CoA  (cytosol)
   Genes: AP019716_1_1531

26. Lauroyl-CoA:acetyl-CoA C-acyltransferase, EC 2.3.1.16, 2.3.1.9
   Acetyl-CoA + Lauroyl-CoA <=> CoA + 3-Oxotetradecanoyl-CoA  (cytosol)
   Genes: AP019716_1_414

27. (S)-3-Hydroxytetradecanoyl-CoA:NAD+ oxidoreductase, EC 1.1.1.35
   H+ + NADH + 3-Oxotetradecanoyl-CoA => NAD + (S)-3-Hydroxytetradecanoyl-CoA  (cytosol)
   Genes: AP019716_1_321

28. (3R)-3-Hydroxyacyl-CoA:NADP+ oxidoreductase, EC 1.1.1.36
   H+ + NADPH + 3-Oxotetradecanoyl-CoA <=> NADP + (R)-3-hydroxytetradecanoyl-coa  (cytosol)
   Genes: AP019716_1_1531 or AP019716_1_2276

29. rxn07681, EC 2.3.1.16, 2.3.1.9
   Acetyl-CoA + OPC6-CoA <=> CoA + 3-Oxo-OPC8-CoA  (cytosol)
   Genes: AP019716_1_414

30. rxn07680, EC 1.1.1.35
   NAD + 3-Hydroxy-OPC8-CoA <=> H+ + NADH + 3-Oxo-OPC8-CoA  (cytosol)
   Genes: AP019716_1_321

31. rxn07685, EC 2.3.1.16, 2.3.1.9
   Acetyl-CoA + OPC4-CoA <=> CoA + 3-Oxo-OPC6-CoA  (cytosol)
   Genes: AP019716_1_414

32. rxn07684, EC 1.1.1.35
   NAD + 3-Hydroxy-OPC6-CoA <=> H+ + NADH + 3-Oxo-OPC6-CoA  (cytosol)
   Genes: AP019716_1_321

33. rxn07689, EC 2.3.1.16, 2.3.1.9
   Acetyl-CoA + (+)-7-Isojasmonic acid CoA <=> CoA + 3-Oxo-OPC4-CoA  (cytosol)
   Genes: AP019716_1_414

34. rxn07688, EC 1.1.1.35
   NAD + 3-Hydroxy-OPC4-CoA <=> H+ + NADH + 3-Oxo-OPC4-CoA  (cytosol)
   Genes: AP019716_1_321

35. rxn07727, EC 2.3.1.16, 2.3.1.9
   Acetyl-CoA + (4Z,7Z,10Z,13Z,16Z,19Z)-Docosahexaenoyl-CoA <=> CoA + (6Z,9Z,12Z,15Z,18Z,21Z)-3-Oxotetracosahexa-6,9,12,15,18,21-enoyl-CoA  (cytosol)
   Genes: AP019716_1_414

36. rxn07743, EC 2.3.1.16, 2.3.1.9
   Acetyl-CoA + (4Z,7Z,10Z,13Z,16Z)-Docosapentaenoyl-CoA <=> CoA + (6Z,9Z,12Z,15Z,18Z)-3-Oxotetracosapenta-6,9,12,15,18-enoyl-CoA  (cytosol)
   Genes: AP019716_1_414

37. 7-methyl-3-oxo-6-octenoyl-CoA:acetyl-CoA C-acyltransferase, EC 2.3.1.16, 2.3.1.9
   CoA + 7-Methyl-3-oxo-6-octenoyl-CoA <=> Acetyl-CoA + 5-Methylhex-4-enoyl-CoA  (cytosol)
   Genes: AP019716_1_414

38. 3-methylcrotonyl-CoA:acetyl-CoA C-acyltransferase, EC 2.3.1.16, 2.3.1.9
   CoA + 5-Methyl-3-oxo-4-hexenoyl-CoA <=> H+ + Acetyl-CoA + Dimethylacryloyl-CoA  (cytosol)
   Genes: AP019716_1_414

39. 3alpha,7alpha,24-trihydroxy-5beta-cholestanoyl-CoA:NAD+ oxidoreductase, EC 1.1.1.35
   NAD + 3alpha,7alpha,24-Trihydroxy-5beta-cholestanoyl-CoA <=> H+ + NADH + 3alpha,7alpha-Dihydroxy-5beta-24-oxocholestanoyl-CoA  (cytosol)
   Genes: AP019716_1_321

40. acetyl-CoA C-acyltransferase, putative / 3-ketoacyl-CoA thiolase, putative, EC 2.3.1.16, 2.3.1.9
   CoA + 3alpha,7alpha-Dihydroxy-5beta-24-oxocholestanoyl-CoA => Propionyl-CoA + Chenodeoxyglycocholoyl-CoA  (cytosol)
   Genes: AP019716_1_414

41. 3alpha,7alpha,12alpha,24-tetrahydroxy-5beta-cholestanoyl-CoA:NAD+ oxidoreductase, EC 1.1.1.35
   NAD + 3alpha,7alpha,12alpha,24-Tetrahydroxy-5beta-cholestanoyl-CoA <=> H+ + NADH + 3alpha,7alpha,12alpha-Trihydroxy-5beta-24-oxocholestanoyl-CoA  (cytosol)
   Genes: AP019716_1_321

42. 3alpha,7alpha,12alpha,24-tetrahydroxy-5beta-cholestanoyl-CoA:NAD+ oxidoreductase, EC 1.1.1.35
   NAD + (24R,25R)-3alpha,7alpha,12alpha,24-Tetrahydroxy-5beta-cholestan-26- oyl-CoA <=> H+ + NADH + 3alpha,7alpha,12alpha-Trihydroxy-5beta-24-oxocholestanoyl-CoA  (cytosol)
   Genes: AP019716_1_321

43. (3S)-3-Hydroxyacyl-CoA:NAD+ oxidoreductase, EC 1.1.1.35
   NAD + (Hydroxymethylphenyl)succinyl-CoA <=> H+ + NADH + Benzoylsuccinyl-CoA  (cytosol)
   Genes: AP019716_1_321

44. (S)-3-hydroxyacyl-CoA:NAD+ oxidoreductase, EC 1.1.1.35
   H+ + NADH + 3-Oxoadipyl-CoA => NAD + (3S)-3-Hydroxyadipyl-CoA  (cytosol)
   Genes: AP019716_1_321

45. 3-hydroxy-5-methylhex-4-enoyl-CoA:NAD+ oxidoreductase, EC 1.1.1.35
   NAD + 3-Hydroxy-5-methylhex-4-enoyl-CoA <=> H+ + NADH + 5-Methyl-3-oxo-4-hexenoyl-CoA  (cytosol)
   Genes: AP019716_1_321

46. 3-hydroxyacyl-CoA dehydrogenase (3-oxooctadecanoyl-CoA), EC 1.1.1.35
   NAD + (S)-3-Hydroxyoctadecanoyl-CoA => H+ + NADH + 3-Oxostearoyl-CoA  (cytosol)
   Genes: AP019716_1_321

47. 3-ketoacyl-CoA thiolase, EC 2.3.1.16, 2.3.1.9
   CoA + 3-Oxostearoyl-CoA => H+ + Acetyl-CoA + Palmitoyl-CoA  (cytosol)
   Genes: AP019716_1_414

48. 3-Hydroxy-2-methylpropanoate:NAD+ oxidoreductase, EC 1.1.1.35
   NAD + (2R)-3-hydroxy-2-methylpropanoate <=> H+ + NADH + (2S)-2-methyl-3-oxopropanoate  (cytosol)
   Genes: AP019716_1_321

Genes: AP019716_1_414, AP019716_1_321, AP019716_1_1531, AP019716_1_2276